504_or_mb1_mdr_rdr_dp_mb2_lib_bz_fix (JorgeAEP/JorgeEspejel_MasterThesis): Citric Acid Cycle
Organism: an organism or community that the file does not name
14 reactions and 19 genes.
The model file names no subsystems; reactions are grouped by the subsystem or pathway that their identifiers have in BiGG, VMH, KEGG or MetaCyc, so a group may be only a fragment of its pathway.

reaction | equation | compartment | EC | gene rule | PMID
Oxoglutarate dehydrogenase (dihydrolipoamide S-succinyltransferase) | CoA + S Succinyldihydrolipoamide -> Dihydrolipoamide + Succinyl-CoA | cytosol | 2.3.1.61 | BJFLDI_00757 | -
Succinyl-CoA synthetase (ADP-forming) | ATP + CoA + Succinate <-> ADP + Phosphate + Succinyl-CoA | cytosol | 6.2.1.5 | BJFLDI_01856 or (BJFLDI_01856 and BJFLDI_01857) | -
Fumarate reductase | Fumarate + Menaquinol 8 -> Menaquinone 8 + Succinate | cytosol | - | BJFLDI_00768 and BJFLDI_00769 and BJFLDI_00770 | -
Fumarate reductase | 2-Demethylmenaquinol 8 + Fumarate -> 2-Demethylmenaquinone 8 + Succinate | cytosol | 1.3.99.1 | BJFLDI_00768 and BJFLDI_00769 and BJFLDI_00770 | -
Fumarase | Fumarate + H2O <-> L-Malate | cytosol | 4.2.1.2 | BJFLDI_03895 or BJFLDI_04141 | -
Malate dehydrogenase | L-Malate + NAD+ <-> H+ + NADH + Oxaloacetate | cytosol | 1.1.1.299, 1.1.1.37 | BJFLDI_00773 | -
Citrate synthase | Acetyl-CoA + H2O + Oxaloacetate -> Citrate + CoA + H+ | cytosol | 2.3.3.1, 2.3.3.16, 2.3.3.3 | BJFLDI_00766 | -
Aconitate hydratase | Citrate <-> Isocitrate | cytosol | 4.2.1.3 | BJFLDI_00776 or BJFLDI_04308 | -
Aconitase (half-reaction B, Isocitrate hydro-lyase) | Cis-Aconitate + H2O <-> Isocitrate | cytosol | 4.2.1.3 | BJFLDI_00776 | -
Isocitrate dehydrogenase (NADP) | Isocitrate + NADP+ <-> 2-Oxoglutarate + CO2 + NADPH | cytosol | 1.1.1.42 | BJFLDI_00036 or BJFLDI_04288 | -
2-Oxogluterate dehydrogenase | 2-Oxoglutarate + CoA + NAD+ -> CO2 + NADH + Succinyl-CoA | cytosol | 1.2.1.52, 1.2.4.2, 1.8.1.4, 2.3.1.61 | (BJFLDI_00755 and BJFLDI_00757 and BJFLDI_00758) or (BJFLDI_00757 and BJFLDI_00758 and BJFLDI_01188) | -
Aconitase (half-reaction A, Citrate hydro-lyase) | Citrate <-> Cis-Aconitate + H2O | cytosol | 4.2.1.3 | BJFLDI_00776 | -
Citrate lyase | Citrate -> Acetate + Oxaloacetate | cytosol | 4.1.3.6 | BJFLDI_00774 or BJFLDI_05611 | -
Succinate dehydrogenase | FADH2 + Fumarate -> FAD + Succinate | cytosol | 1.3.5.1 | BJFLDI_00768 and BJFLDI_00769 and BJFLDI_00770 | -

Genes: BJFLDI_00776, BJFLDI_04308, BJFLDI_00755, BJFLDI_00757, BJFLDI_00758, BJFLDI_01188, BJFLDI_00774, BJFLDI_05611, BJFLDI_00766, BJFLDI_00768, BJFLDI_00769, BJFLDI_00770, BJFLDI_03895, BJFLDI_04141, BJFLDI_00036, BJFLDI_04288, BJFLDI_00773, BJFLDI_01856, BJFLDI_01857